AGORA 1.03 Methanobrevibacter smithii ATCC 35061: Methionine and cysteine metabolism
Organism: Methanobrevibacter smithii ATCC 35061
11 reactions and 9 genes.

1. Methyltransferase
   5 Methyltetrahydropteroyltri L glutamate + S-Adenosyl-L-homocysteine + proton <=> S-Adenosyl-L-methionine + Tetrahydropteroyltri L glutamate  (cytosol)
   Genes: peg.104

2. Adenosylhomocysteinase
   S-Adenosyl-L-homocysteine + Water <=> Adenosine + L-homocysteine  (cytosol)
   Genes: peg.723

3. O-Acetyl-L-homoserine acetate-lyase
   O-Acetyl-L-homoserine + Reduced thioredoxin + thiosulfate(2-) <=> acetate + proton + L-homocysteine + Sulfite + Oxidized thioredoxin  (cytosol)
   Genes: (peg.268) or (peg.176)

4. cysteine synthase (Thiosulfate)
   O-Acetyl-L-serine + Reduced thioredoxin + thiosulfate(2-) <=> acetate + L-cysteine + proton + Sulfite + Oxidized thioredoxin  (cytosol)
   Genes: 420247.6.peg.263

5. 5 methyltetrahydropteroyltriglutamate homocysteine S methyltransferase
   5 Methyltetrahydropteroyltri L glutamate + L-homocysteine => L-methionine + Tetrahydropteroyltri L glutamate  (cytosol)
   Genes: peg.104

6. Methionine Adenosyltransferase, EC 2.5.1.6
   ATP + Water + L-methionine => S-Adenosyl-L-methionine + hydrogenphosphate + Diphosphate  (cytosol)
   Genes: peg.1335

7. homoserine O-trans-acetylase, EC 2.3.1.31
   Acetyl-CoA + L-homoserine <=> O-Acetyl-L-homoserine + Coenzyme A  (cytosol)
   Genes: (peg.494) or (peg.177)

8. O-acetylhomoserine (thiol)-lyase, EC 2.5.1.49
   O-Acetyl-L-homoserine + Hydrogen sulfide => acetate + proton + L-homocysteine  (cytosol)
   Genes: (peg.268) or (peg.176)

9. Serine acetyltransferase (EC 2.3.1.30)
   Acetyl-CoA + L-serine => O-Acetyl-L-serine + Coenzyme A  (cytosol)
   Genes: 420247.6.peg.262

10. cysteine synthase, EC 2.5.1.47, 2.5.1.65
   O-Acetyl-L-serine + Hydrogen sulfide => acetate + L-cysteine + proton  (cytosol)
   Genes: 420247.6.peg.263

11. O-succinylhomoserine lyase (H2S), irreversible, EC 2.5.1.-, 2.5.1.48
   Hydrogen sulfide + O-Succinyl-L-homoserine => proton + L-homocysteine + Succinate  (cytosol)
   Genes: (peg.268) or (peg.176)